Tetrahydrobiopterin metabolism in Escherichia coli 2851500
Subsystem of AGORA2 Escherichia coli 2851500, a genome-scale metabolic model of Escherichia coli 2851500, version 2.01. It holds 3 reactions and 2 genes.

1. 6, 7-Dihydropteridine Reductase (DHPR), EC 1.5.1.34
   6,7-dihydrobiopterin + proton + Nicotinamide adenine dinucleotide - reduced → Nicotinamide adenine dinucleotide + 5,6,7,8-tetrahydrobiopterin  (cytosol)
   Genes: EC2851500_RS03975

2. GTP Cyclohydrolase I (GTPCI), EC 3.5.4.16
   GTP + Water → 7,8-dihydroneopterin 3-triphosphate(4-) + Formate + proton  (cytosol)
   Genes: 1116128.3.2486_1.peg

3. NADPH:6, 7-Dihydropteridine Oxidoreductase Ec:1.5.1.34 (r0398)
   6,7-dihydrobiopterin + proton + Nicotinamide adenine dinucleotide phosphate - reduced → Nicotinamide adenine dinucleotide phosphate + 5,6,7,8-tetrahydrobiopterin  (cytosol)
   Genes: EC2851500_RS03975